Inositol phosphate metabolism in Escherichia coli BW25113
Subsystem of AGORA2 Escherichia coli BW25113, a genome-scale metabolic model of Escherichia coli BW25113, version 2.01. It holds 3 reactions and 1 gene.

- H2O + 1D-myo-inositol 1-phosphate(2-) → myo-inositol + phosphate in the cytosol. Myo-Inositol 1-Phosphatase (EC 3.1.3.25), encoded by BW25113_RS13210.
- H2O + 1D-myo-inositol 3-phosphate(2-) → myo-inositol + phosphate in the cytosol. Myo-Inositol 3-Phosphatase (EC 3.1.3.25), encoded by BW25113_RS13210.
- H2O + 1D-myo-inositol 4-phosphate(2-) → myo-inositol + phosphate in the cytosol. Myo-Inositol 4-Phosphatase (EC 3.1.3.25), encoded by BW25113_RS13210.